ecModel_batch (SysBioChalmers/EnzymeConstrained_humanModels): Beta oxidation of di-unsaturated fatty acids (n-6) (peroxisomal)
Organism: Homo sapiens
29 reactions and 11 genes.

1. (arm) (arm_HMR_3301)
   linoleoyl-CoA + O2 -> pmet_HMR_3301  (peroxisome)
   Genes: ACOX3 or ACOX1

2. (No1) (HMR_3301No1)
   12.8601 prot_O15254 [extracellular] + pmet_HMR_3301 [peroxisome] -> H2O2 [peroxisome] + trans,cis,cis-2,9,12-octadecatrienoyl-CoA [peroxisome]
   Genes: ACOX3

3. (No1) (HMR_3302No1)
   H2O [peroxisome] + trans,cis,cis-2,9,12-octadecatrienoyl-CoA [peroxisome] + 1.5288e-07 prot_P40939 [extracellular] + 1.5288e-07 prot_Q08426 [extracellular] + 1.5288e-07 prot_O75521 [extracellular] + 1.5288e-07 prot_P42126 [extracellular] -> (3S)-3-hydroxylinoleoyl-CoA [peroxisome]
   Genes: HADHA and EHHADH and ECI1 and ECI2

4. (No1) (HMR_3304No1)
   (3S)-3-hydroxylinoleoyl-CoA [peroxisome] + NAD+ [peroxisome] + 1.5288e-07 prot_Q08426 [extracellular] + 1.5288e-07 prot_P09110 [extracellular] + 1.5288e-07 prot_P51659 [extracellular] -> 3-oxolinoleoyl-CoA [peroxisome] + H+ [peroxisome] + NADH [peroxisome]
   Genes: ACAA1 and EHHADH and HSD17B4

5. (No1) (HMR_3305No1)
   3-oxolinoleoyl-CoA [peroxisome] + CoA [peroxisome] + 1.8769e-05 prot_P09110 [extracellular] + 1.8769e-05 prot_Q9ULV0 [extracellular] -> acetyl-CoA [peroxisome] + cis,cis-palmito-7,10-dienoyl-CoA [peroxisome]
   Genes: ACAA1 and MYO5B

6. (arm) (arm_HMR_3306)
   cis,cis-palmito-7,10-dienoyl-CoA + O2 -> pmet_HMR_3306  (peroxisome)
   Genes: ACOX3 or ACOX1

7. (No1) (HMR_3306No1)
   12.8601 prot_O15254 [extracellular] + pmet_HMR_3306 [peroxisome] -> H2O2 [peroxisome] + trans,cis,cis-2,7,10-hexadecatrienoyl-CoA [peroxisome]
   Genes: ACOX3

8. (No1) (HMR_3307No1)
   H2O [peroxisome] + trans,cis,cis-2,7,10-hexadecatrienoyl-CoA [peroxisome] + 1.5288e-07 prot_P40939 [extracellular] + 1.5288e-07 prot_Q08426 [extracellular] + 1.5288e-07 prot_O75521 [extracellular] + 1.5288e-07 prot_P42126 [extracellular] -> (3S)-3-hydroxy-cis,cis-palmito-7,10-dienoyl-CoA [peroxisome]
   Genes: HADHA and EHHADH and ECI1 and ECI2

9. (No1) (HMR_3309No1)
   (3S)-3-hydroxy-cis,cis-palmito-7,10-dienoyl-CoA [peroxisome] + NAD+ [peroxisome] + 1.5288e-07 prot_Q08426 [extracellular] + 1.5288e-07 prot_P09110 [extracellular] + 1.5288e-07 prot_P51659 [extracellular] -> 3-oxo-cis,cis-7,10-hexadecadienoyl-CoA [peroxisome] + H+ [peroxisome] + NADH [peroxisome]
   Genes: ACAA1 and EHHADH and HSD17B4

10. (No1) (HMR_3310No1)
   3-oxo-cis,cis-7,10-hexadecadienoyl-CoA [peroxisome] + CoA [peroxisome] + 1.8769e-05 prot_P09110 [extracellular] + 1.8769e-05 prot_Q9ULV0 [extracellular] -> acetyl-CoA [peroxisome] + cis,cis-myristo-5,8-dienoyl-CoA [peroxisome]
   Genes: ACAA1 and MYO5B

11. (arm) (arm_HMR_3311)
   cis,cis-myristo-5,8-dienoyl-CoA + O2 -> pmet_HMR_3311  (peroxisome)
   Genes: ACOX3 or ACOX1

12. (No1) (HMR_3311No1)
   12.8601 prot_O15254 [extracellular] + pmet_HMR_3311 [peroxisome] -> H2O2 [peroxisome] + trans-2-cis,cis-5,8-tetradecatrienoyl-CoA [peroxisome]
   Genes: ACOX3

13. (No1) (HMR_3312No1)
   H2O [peroxisome] + trans-2-cis,cis-5,8-tetradecatrienoyl-CoA [peroxisome] + 1.5288e-07 prot_P40939 [extracellular] + 1.5288e-07 prot_Q08426 [extracellular] + 1.5288e-07 prot_O75521 [extracellular] + 1.5288e-07 prot_P42126 [extracellular] -> 3(S)-hydroxy-(5Z,8Z)-tetradecadienoyl-CoA [peroxisome]
   Genes: HADHA and EHHADH and ECI1 and ECI2

14. (No1) (HMR_3314No1)
   3(S)-hydroxy-(5Z,8Z)-tetradecadienoyl-CoA [peroxisome] + NAD+ [peroxisome] + 1.5288e-07 prot_Q08426 [extracellular] + 1.5288e-07 prot_P09110 [extracellular] + 1.5288e-07 prot_P51659 [extracellular] -> 3-oxo-cis,cis-5,8-tetradecadienoyl-CoA [peroxisome] + H+ [peroxisome] + NADH [peroxisome]
   Genes: ACAA1 and EHHADH and HSD17B4

15. (No1) (HMR_3315No1)
   3-oxo-cis,cis-5,8-tetradecadienoyl-CoA [peroxisome] + CoA [peroxisome] + 1.8769e-05 prot_P09110 [extracellular] + 1.8769e-05 prot_Q9ULV0 [extracellular] -> acetyl-CoA [peroxisome] + cis,cis-3,6-dodecadienoyl-CoA [peroxisome]
   Genes: ACAA1 and MYO5B

16. (No1) (HMR_3316No1)
   cis,cis-3,6-dodecadienoyl-CoA [peroxisome] + O2 [peroxisome] + 1.5288e-07 prot_P40939 [extracellular] + 1.5288e-07 prot_Q08426 [extracellular] + 1.5288e-07 prot_O75521 [extracellular] + 1.5288e-07 prot_P42126 [extracellular] -> H2O2 [peroxisome] + trans,cis-lauro-2,6-dienoyl-CoA [peroxisome]
   Genes: HADHA and EHHADH and ECI1 and ECI2

17. (No1) (HMR_3317No1)
   H2O [peroxisome] + trans,cis-lauro-2,6-dienoyl-CoA [peroxisome] + 1.5288e-07 prot_P40939 [extracellular] + 1.5288e-07 prot_Q08426 [extracellular] + 1.5288e-07 prot_O75521 [extracellular] + 1.5288e-07 prot_P42126 [extracellular] -> (3S)-3-hydroxydodec-cis-6-enoyl-CoA [peroxisome]
   Genes: HADHA and EHHADH and ECI1 and ECI2

18. (No1) (HMR_3319No1)
   (3S)-3-hydroxydodec-cis-6-enoyl-CoA [peroxisome] + NAD+ [peroxisome] + 1.5288e-07 prot_Q08426 [extracellular] + 1.5288e-07 prot_P09110 [extracellular] + 1.5288e-07 prot_P51659 [extracellular] -> 3-oxolaur-6-cis-enoyl-CoA [peroxisome] + H+ [peroxisome] + NADH [peroxisome]
   Genes: ACAA1 and EHHADH and HSD17B4

19. (No2) (HMR_3311No2)
   12.8601 prot_Q15067 [extracellular] + pmet_HMR_3311 [peroxisome] -> H2O2 [peroxisome] + trans-2-cis,cis-5,8-tetradecatrienoyl-CoA [peroxisome]
   Genes: ACOX1

20. (No2) (HMR_3306No2)
   12.8601 prot_Q15067 [extracellular] + pmet_HMR_3306 [peroxisome] -> H2O2 [peroxisome] + trans,cis,cis-2,7,10-hexadecatrienoyl-CoA [peroxisome]
   Genes: ACOX1

21. (No2) (HMR_3301No2)
   12.8601 prot_Q15067 [extracellular] + pmet_HMR_3301 [peroxisome] -> H2O2 [peroxisome] + trans,cis,cis-2,9,12-octadecatrienoyl-CoA [peroxisome]
   Genes: ACOX1

22. (arm) (arm_HMR_3321)
   4-cis-decenoyl-CoA -> pmet_HMR_3321  (peroxisome)
   Genes: ACOX3 or ACOX1

23. (No1) (HMR_3321No1)
   12.8601 prot_O15254 [extracellular] + pmet_HMR_3321 [peroxisome] -> 2-trans-4-cis-decadienoyl-CoA [peroxisome] + 2 H+ [peroxisome]
   Genes: ACOX3

24. (arm) (arm_HMR_3322)
   2-trans-4-cis-decadienoyl-CoA + NAD+ -> pmet_HMR_3322  (peroxisome)
   Genes: DECR1 or DECR2

25. (No1) (HMR_3322No1)
   6.4094e-05 prot_Q16698 [extracellular] + pmet_HMR_3322 [peroxisome] -> H+ [peroxisome] + NADH [peroxisome] + trans-3-decenoyl-CoA [peroxisome]
   Genes: DECR1

26. (reversible) (No1) (HMR_3323_REVNo1)
   trans-3-decenoyl-CoA [peroxisome] + 1.5288e-07 prot_P40939 [extracellular] + 1.5288e-07 prot_Q08426 [extracellular] + 1.5288e-07 prot_O75521 [extracellular] + 1.5288e-07 prot_P42126 [extracellular] -> (2E)-decenoyl-CoA [peroxisome]
   Genes: HADHA and EHHADH and ECI1 and ECI2

27. (No1) (HMR_3323No1)
   (2E)-decenoyl-CoA [peroxisome] + 1.5288e-07 prot_P40939 [extracellular] + 1.5288e-07 prot_Q08426 [extracellular] + 1.5288e-07 prot_O75521 [extracellular] + 1.5288e-07 prot_P42126 [extracellular] -> trans-3-decenoyl-CoA [peroxisome]
   Genes: HADHA and EHHADH and ECI1 and ECI2

28. (No2) (HMR_3322No2)
   6.4094e-05 prot_Q9NUI1 [extracellular] + pmet_HMR_3322 [peroxisome] -> H+ [peroxisome] + NADH [peroxisome] + trans-3-decenoyl-CoA [peroxisome]
   Genes: DECR2

29. (No2) (HMR_3321No2)
   12.8601 prot_Q15067 [extracellular] + pmet_HMR_3321 [peroxisome] -> 2-trans-4-cis-decadienoyl-CoA [peroxisome] + 2 H+ [peroxisome]
   Genes: ACOX1